One subsystem of AGORA 1.03 Faecalibacterium cf. prausnitzii KLE1255, a genome-scale metabolic model of Faecalibacterium cf. prausnitzii KLE1255: 12 reactions and 16 genes.

reaction | equation | compartment | EC | gene rule | PMID
5-dehydro-D-gluconate reductase | 5-Dehydro-D-gluconate + H+ + NADPH <-> D-gluconate + NADP+ | cytosol | 1.1.1, 1.1.1.69 | 748224.3.peg.1820 or 748224.3.peg.379 | -
2-dehydro-3-deoxy-D-gluconate-6-phosphate | 2-Dehydro-3-deoxy-D-gluconate 6-phosphate <-> Glyceraldehyde 3-phosphate + pyruvate | cytosol | - | 748224.3.peg.1823 | -
2-Deoxy-D-ribose-5-phosphate acetaldehyde-lyase | 2-deoxy-D-ribose 5-phosphate(2-) <-> acetaldehyde + Glyceraldehyde 3-phosphate | cytosol | - | 748224.3.peg.2010 | -
Transketolase | alpha-D-Ribose 5-phosphate + D-xylulose 5-phosphate(2-) <-> Glyceraldehyde 3-phosphate + Sedoheptulose 7-phosphate | cytosol | 2.2.1.1 | 748224.3.peg.1714 and 748224.3.peg.1715 | -
Transketolase | D-Erythrose 4-phosphate + D-xylulose 5-phosphate(2-) <-> D-Fructose 6-phosphate + Glyceraldehyde 3-phosphate | cytosol | 2.2.1.1 | 748224.3.peg.1714 and 748224.3.peg.1715 | -
ATPSedoheptulose 7-phosphate 1-phosphotransferase | ATP + Sedoheptulose 7-phosphate -> ADP + H+ + Sedoheptulose 1,7-bisphosphate | cytosol | 2.7.1, 2.7.1.11 | 748224.3.peg.1258 or (748224.3.peg.2293 and 748224.3.peg.688 and 748224.3.peg.689) | -
Sedoheptulose 1,7-bisphosphate D-glyceraldehyde-3-phosphate-lyase | Sedoheptulose 1,7-bisphosphate <-> Dihydroxyacetone phosphate + D-Erythrose 4-phosphate | cytosol | 4.1.2, 4.1.2.13 | 748224.3.peg.1061 | -
Phosphopentomutase | alpha-D-Ribose 1-phosphate <-> alpha-D-Ribose 5-phosphate | cytosol | 5.4.2, 5.4.2.2, 5.4.2.7 | 748224.3.peg.745 | -
Phosphoribosylpyrophosphate Synthetase | ATP + alpha-D-Ribose 5-phosphate <-> AMP + H+ + 5-Phospho-alpha-D-ribose 1-diphosphate | cytosol | 2.7.6.1 | 748224.3.peg.2004 | -
Ribose-5-Phosphate Isomerase | alpha-D-Ribose 5-phosphate <-> D-ribulose 5-phosphate(2-) | cytosol | 5.3.1.6 | 748224.3.peg.1362 | -
Ribulose 5-Phosphate 3-Epimerase | D-ribulose 5-phosphate(2-) <-> D-xylulose 5-phosphate(2-) | cytosol | 5.1.3.1 | 748224.3.peg.367 and 748224.3.peg.472 | -
2-Deoxy-D-Ribose 1-Phosphate 1, 5-Phosphomutase Ec:5.4.2.7 | 2-Deoxy-D-ribose 1-phosphate <-> 2-deoxy-D-ribose 5-phosphate(2-) | cytosol | - | 748224.3.peg.745 | -

Genes: 748224.3.peg.1820, 748224.3.peg.379, 748224.3.peg.2010, 748224.3.peg.1823, 748224.3.peg.1061, 748224.3.peg.1258, 748224.3.peg.2293, 748224.3.peg.688, 748224.3.peg.689, 748224.3.peg.745, 748224.3.peg.2004, 748224.3.peg.367, 748224.3.peg.472, 748224.3.peg.1362, 748224.3.peg.1714, 748224.3.peg.1715

Subsystem: Pentose phosphate pathway